# 2-Oxocarboxylic acid metabolism - Edwardsiella hoshinae
KEGG pathway eho01210
Organism: Edwardsiella hoshinae (Prokaryotes > Bacteria > Enterobacteria > Edwardsiella)
Derived from the reference map by orthology, which does not show that the pathway is active here.
Only part of this genome's gene assignments is listed here.
Class: Pathway map

2-Oxocarboxylic acids, also called 2-oxo acids and alpha-keto acids, are the most elementary set of metabolites that includes pyruvate (2-oxopropanoate), 2-oxobutanoate, oxaloacetate (2-oxosuccinate) and 2-oxoglutarate. This diagram illustrates the architecture of chain extension and modification reaction modules for 2-oxocarboxylic acids. The chain extension module RM001 is a tricarboxylic pathway where acetyl-CoA derived carbon is used to extend the chain length by one. The chain modification modules RM002 (including RM032) and RM033, together with a reductive amination step (RC00006 or RC00036), generate basic and branched-chain amino acids, respectively. The modification module RM030 is used in the biosynthesis of glucosinolates, a class of plant secondary metabolites, for conversion to oxime followed by addition of thio-glucose moiety. Furthermore, the chain extension from 2-oxoadipate to 2-oxosuberate is followed by coenzyme B biosynthesis in methonogenic archaea.

Valine/isoleucine biosynthesis, pyruvate => valine / 2-oxobutanoate => isoleucine (module M00019, complete in this genome)
1. Pyruvate => (S)-2-Acetolactate. (S)-2-Acetolactate + CO2 <=> 2 Pyruvate (R00226, EC 2.2.1.6). Catalysed by acetolactate synthase I/II/III large subunit: A9798_13395, A9798_16390; acetolactate synthase I/III small subunit: A9798_13390; acetolactate synthase II small subunit: ilvM (A9798_16385).
2. (S)-2-Acetolactate <=> 3-Hydroxy-3-methyl-2-oxobutanoic acid (R05071, EC 1.1.1.86). Catalysed by ketol-acid reductoisomerase: A9798_16360.
3. 3-Hydroxy-3-methyl-2-oxobutanoic acid => (R)-2,3-Dihydroxy-3-methylbutanoate. (R)-2,3-Dihydroxy-3-methylbutanoate + NADP+ <=> 3-Hydroxy-3-methyl-2-oxobutanoic acid + NADPH + H+ (R04440, EC 1.1.1.86). Catalysed by ketol-acid reductoisomerase: A9798_16360.
- Alternative to steps 2-3: (S)-2-Acetolactate => (R)-2,3-Dihydroxy-3-methylbutanoate. (R)-2,3-Dihydroxy-3-methylbutanoate + NADP+ <=> (S)-2-Acetolactate + NADPH + H+ (R04439, EC 1.1.1.86). Catalysed by ketol-acid reductoisomerase: A9798_16360.
4. (R)-2,3-Dihydroxy-3-methylbutanoate => 3-Methyl-2-oxobutanoic acid. (R)-2,3-Dihydroxy-3-methylbutanoate <=> 3-Methyl-2-oxobutanoic acid + H2O (R04441, EC 4.2.1.9). Catalysed by dihydroxy-acid dehydratase: A9798_16375.
5. 3-Methyl-2-oxobutanoic acid <=> L-Valine. L-Valine + 2-Oxoglutarate <=> 3-Methyl-2-oxobutanoic acid + L-Glutamate (R01214, EC 2.6.1.42). Catalysed by branched-chain amino acid aminotransferase: A9798_16380.
6. New starting compound: 2-Oxobutanoate => (S)-2-Aceto-2-hydroxybutanoate. Pyruvate + 2-Oxobutanoate <=> (S)-2-Aceto-2-hydroxybutanoate + CO2 (R08648, EC 2.2.1.6). Catalysed by acetolactate synthase I/II/III large subunit: A9798_13395, A9798_16390; acetolactate synthase I/III small subunit: A9798_13390; acetolactate synthase II small subunit: ilvM.
7. (S)-2-Aceto-2-hydroxybutanoate <=> (R)-3-Hydroxy-3-methyl-2-oxopentanoate (R05069, EC 1.1.1.86). Catalysed by ketol-acid reductoisomerase: A9798_16360.
8. (R)-3-Hydroxy-3-methyl-2-oxopentanoate => (R)-2,3-Dihydroxy-3-methylpentanoate. (R)-2,3-Dihydroxy-3-methylpentanoate + NADP+ <=> (R)-3-Hydroxy-3-methyl-2-oxopentanoate + NADPH + H+ (R05068, EC 1.1.1.86). Catalysed by ketol-acid reductoisomerase: A9798_16360.
9. (R)-2,3-Dihydroxy-3-methylpentanoate => (S)-3-Methyl-2-oxopentanoic acid. (R)-2,3-Dihydroxy-3-methylpentanoate <=> (S)-3-Methyl-2-oxopentanoic acid + H2O (R05070, EC 4.2.1.9). Catalysed by dihydroxy-acid dehydratase: A9798_16375.
10. (S)-3-Methyl-2-oxopentanoic acid <=> L-Isoleucine. L-Isoleucine + 2-Oxoglutarate <=> (S)-3-Methyl-2-oxopentanoic acid + L-Glutamate (R02199, EC 2.6.1.42). Catalysed by branched-chain amino acid aminotransferase: A9798_16380.

Citrate cycle, first carbon oxidation, oxaloacetate => 2-oxoglutarate (module M00010, complete in this genome)
1. Oxaloacetate + Acetyl-CoA => Citrate. Citrate + CoA <=> Acetyl-CoA + H2O + Oxaloacetate (R00351, EC 2.3.3.1). Catalysed by citrate synthase: A9798_04360.
2. Citrate => Isocitrate. Citrate <=> cis-Aconitate + H2O (R01325, EC 4.2.1.3). Catalysed by aconitate hydratase 2 / 2-methylisocitrate dehydratase: A9798_13205. Then: Isocitrate <=> cis-Aconitate + H2O (R01900, EC 4.2.1.3). Catalysed by aconitate hydratase 2 / 2-methylisocitrate dehydratase: A9798_13205. Alternatively: Citrate <=> Isocitrate (R01324, EC 4.2.1.3). Catalysed by aconitate hydratase 2 / 2-methylisocitrate dehydratase: A9798_13205.
3. Isocitrate => 2-Oxoglutarate. Isocitrate + NADP+ <=> Oxalosuccinate + NADPH + H+ (R01899, EC 1.1.1.42). Catalysed by isocitrate dehydrogenase: A9798_06700. Then: Oxalosuccinate <=> 2-Oxoglutarate + CO2 (R00268, EC 1.1.1.42). Catalysed by isocitrate dehydrogenase: A9798_06700. Alternatively: Isocitrate + NADP+ <=> 2-Oxoglutarate + CO2 + NADPH + H+ (R00267, EC 1.1.1.42). Catalysed by isocitrate dehydrogenase: A9798_06700.

Ornithine biosynthesis, glutamate => ornithine (module M00028, complete in this genome)
1. L-Glutamate => N-Acetyl-L-glutamate. Acetyl-CoA + L-Glutamate <=> CoA + N-Acetyl-L-glutamate (R00259, EC 2.3.1.1). Catalysed by amino-acid N-acetyltransferase: A9798_12980.
2. N-Acetyl-L-glutamate => N-Acetyl-L-glutamate 5-phosphate. ATP + N-Acetyl-L-glutamate <=> ADP + N-Acetyl-L-glutamate 5-phosphate (R02649, EC 2.7.2.8). Catalysed by acetylglutamate kinase: A9798_16635.
3. N-Acetyl-L-glutamate 5-phosphate => N-Acetyl-L-glutamate 5-semialdehyde. N-Acetyl-L-glutamate 5-semialdehyde + Orthophosphate + NADP+ <=> N-Acetyl-L-glutamate 5-phosphate + NADPH + H+ (R03443, EC 1.2.1.38). Catalysed by N-acetyl-gamma-glutamyl-phosphate reductase: A9798_16640.
4. N-Acetyl-L-glutamate 5-semialdehyde => N-Acetylornithine. N-Acetylornithine + 2-Oxoglutarate <=> N-Acetyl-L-glutamate 5-semialdehyde + L-Glutamate (R02283, EC 2.6.1.11). Catalysed by acetylornithine/N-succinyldiaminopimelate aminotransferase: A9798_01160.
5. N-Acetylornithine => L-Ornithine. N-Acetylornithine + H2O <=> Acetate + L-Ornithine (R00669, EC 3.5.1.16). Catalysed by acetylornithine deacetylase: A9798_16645.

Leucine biosynthesis, 2-oxoisovalerate => 2-oxoisocaproate (module M00432, complete in this genome)
1. 3-Methyl-2-oxobutanoic acid + Acetyl-CoA => alpha-Isopropylmalate. alpha-Isopropylmalate + CoA <=> Acetyl-CoA + 3-Methyl-2-oxobutanoic acid + H2O (R01213, EC 2.3.3.13). Catalysed by 2-isopropylmalate synthase: A9798_13410.
2. alpha-Isopropylmalate => (2R,3S)-3-Isopropylmalate. alpha-Isopropylmalate <=> 2-Isopropylmaleate + H2O (R03968, EC 4.2.1.33). Catalysed by 3-isopropylmalate/(R)-2-methylmalate dehydratase large subunit: A9798_06975, A9798_13420; 3-isopropylmalate/(R)-2-methylmalate dehydratase small subunit: A9798_06970, A9798_13425. Then: (2R,3S)-3-Isopropylmalate <=> 2-Isopropylmaleate + H2O (R04001, EC 4.2.1.33). Catalysed by 3-isopropylmalate/(R)-2-methylmalate dehydratase large subunit: A9798_06975, A9798_13420; 3-isopropylmalate/(R)-2-methylmalate dehydratase small subunit: A9798_06970, A9798_13425.
3. (2R,3S)-3-Isopropylmalate => 4-Methyl-2-oxopentanoate. (2R,3S)-3-Isopropylmalate + NAD+ <=> (2S)-2-Isopropyl-3-oxosuccinate + NADH + H+ (R04426, EC 1.1.1.85). Catalysed by 3-isopropylmalate dehydrogenase: A9798_13415. Then: 4-Methyl-2-oxopentanoate + CO2 <=> (2S)-2-Isopropyl-3-oxosuccinate (R01652). Non-enzymatic.

Pyruvate oxidation, pyruvate => acetyl-CoA (module M00307, complete in this genome)
1. Pyruvate + Thiamin diphosphate => 2-(alpha-Hydroxyethyl)thiamine diphosphate. Pyruvate + Thiamin diphosphate <=> 2-(alpha-Hydroxyethyl)thiamine diphosphate + CO2 (R00014, EC 1.2.4.1, 2.2.1.6). Catalysed by pyruvate dehydrogenase E1 component: A9798_13225; acetolactate synthase I/II/III large subunit: A9798_13395, A9798_16390; acetolactate synthase I/III small subunit: A9798_13390; acetolactate synthase II small subunit: ilvM.
2. 2-(alpha-Hydroxyethyl)thiamine diphosphate + Enzyme N6-(lipoyl)lysine <=> [Dihydrolipoyllysine-residue acetyltransferase] S-acetyldihydrolipoyllysine + Thiamin diphosphate (R03270, EC 1.2.4.1). Catalysed by pyruvate dehydrogenase E1 component: A9798_13225.
3. [Dihydrolipoyllysine-residue acetyltransferase] S-acetyldihydrolipoyllysine => Acetyl-CoA + Enzyme N6-(dihydrolipoyl)lysine. Acetyl-CoA + Enzyme N6-(dihydrolipoyl)lysine <=> CoA + [Dihydrolipoyllysine-residue acetyltransferase] S-acetyldihydrolipoyllysine (R02569, EC 2.3.1.12). Catalysed by pyruvate dehydrogenase E2 component (dihydrolipoyllysine-residue acetyltransferase): aceF (A9798_13220).
- Alternative to steps 1-3: Pyruvate => Acetyl-CoA. Pyruvate + CoA + NAD+ <=> Acetyl-CoA + CO2 + NADH + H+ (R00209, EC 1.2.1.104). Catalysed by pyruvate dehydrogenase E1 component: A9798_13225; dihydrolipoyl dehydrogenase: A9798_13215, A9798_16620; pyruvate dehydrogenase E2 component (dihydrolipoyllysine-residue acetyltransferase): aceF. Alternatively: 2 Reduced ferredoxin + Acetyl-CoA + CO2 + 2 H+ <=> 2 Oxidized ferredoxin + Pyruvate + CoA (R01196, EC 1.2.7.1). Catalysed by pyruvate-ferredoxin/flavodoxin oxidoreductase: A9798_04805, A9798_08410. Alternatively: Pyruvate + CoA + Oxidized flavodoxin <=> Acetyl-CoA + CO2 + Reduced flavodoxin (R10866, EC 1.2.8.1). Catalysed by pyruvate-ferredoxin/flavodoxin oxidoreductase: A9798_04805, A9798_08410.
4. Enzyme N6-(dihydrolipoyl)lysine => Enzyme N6-(lipoyl)lysine. Enzyme N6-(dihydrolipoyl)lysine + NAD+ <=> Enzyme N6-(lipoyl)lysine + NADH + H+ (R07618, EC 1.8.1.4). Catalysed by dihydrolipoyl dehydrogenase: A9798_13215, A9798_16620.

Isoleucine biosynthesis, pyruvate => 2-oxobutanoate (module M00535, partly present)
1. Pyruvate => (R)-2-Methylmalate. Reaction R07399.
2. (R)-2-Methylmalate => 2-Methylmaleate. (R)-2-Methylmalate <=> 2-Methylmaleate + H2O (R03896, EC 4.2.1.35). Catalysed by 3-isopropylmalate/(R)-2-methylmalate dehydratase large subunit: A9798_06975, A9798_13420; 3-isopropylmalate/(R)-2-methylmalate dehydratase small subunit: A9798_06970, A9798_13425.
3. 2-Methylmaleate => D-erythro-3-Methylmalate. 2-Methylmaleate + H2O <=> D-erythro-3-Methylmalate (R03898, EC 4.2.1.35). Catalysed by 3-isopropylmalate/(R)-2-methylmalate dehydratase large subunit: A9798_06975, A9798_13420; 3-isopropylmalate/(R)-2-methylmalate dehydratase small subunit: A9798_06970, A9798_13425.
4. D-erythro-3-Methylmalate => 2-Oxobutanoate. 2-Oxobutanoate + CO2 + NADH + H+ <=> D-erythro-3-Methylmalate + NAD+ (R00994, EC 1.1.1.85). Catalysed by 3-isopropylmalate dehydrogenase: A9798_13415.

Further reactions
- L-Aspartate => 4-Phospho-L-aspartate. ATP + L-Aspartate <=> ADP + 4-Phospho-L-aspartate (R00480, EC 2.7.2.4). Catalysed by aspartate kinase: A9798_15770.
- 4-Phospho-L-aspartate => L-Aspartate 4-semialdehyde. L-Aspartate 4-semialdehyde + Orthophosphate + NADP+ <=> 4-Phospho-L-aspartate + NADPH + H+ (R02291, EC 1.2.1.11). Catalysed by aspartate-semialdehyde dehydrogenase: A9798_00725.
- 2-Oxoglutarate <=> L-Glutamate. L-Alanine + 2-Oxoglutarate <=> Pyruvate + L-Glutamate (R00258, EC 2.6.1.2). Catalysed by alanine-synthesizing transaminase: A9798_05235.
- Links 2-Oxoglutarate + L-Phenylalanine and L-Glutamate + Phenylpyruvate. L-Phenylalanine + 2-Oxoglutarate <=> Phenylpyruvate + L-Glutamate (R00694, EC 2.6.1.1). Catalysed by aspartate aminotransferase: A9798_10520.
- Links 2-Oxoglutarate + L-Tyrosine and L-Glutamate + 3-(4-Hydroxyphenyl)pyruvate. L-Tyrosine + 2-Oxoglutarate <=> 3-(4-Hydroxyphenyl)pyruvate + L-Glutamate (R00734, EC 2.6.1.1). Catalysed by aspartate aminotransferase: A9798_10520.
- 2-Oxoglutarate => Succinyl-CoA. 2-Oxoglutarate + CoA + NAD+ <=> Succinyl-CoA + CO2 + NADH + H+ (R08549, EC 1.2.1.105). Catalysed by 2-oxoglutarate dehydrogenase E1 component: A9798_04385; dihydrolipoyl dehydrogenase: A9798_13215, A9798_16620; 2-oxoglutarate dehydrogenase E2 component (dihydrolipoamide succinyltransferase): A9798_04390.
- 2-Oxoadipate => Glutaryl-CoA. 2-Oxoadipate + CoA + NAD+ <=> Glutaryl-CoA + CO2 + NADH + H+ (R01933, EC 1.2.1.-). Catalysed by dihydrolipoyl dehydrogenase: A9798_13215, A9798_16620; 2-oxoglutarate dehydrogenase E2 component (dihydrolipoamide succinyltransferase): A9798_04390.
- 3-Methyl-2-oxobutanoic acid => 2-Methylpropanoyl-CoA. 3-Methyl-2-oxobutanoic acid + CoA + NAD+ <=> 2-Methylpropanoyl-CoA + CO2 + NADH + H+ (R01210, EC 1.2.1.25). Catalysed by dihydrolipoyl dehydrogenase: A9798_13215, A9798_16620.
- 2-Oxobutanoate <=> (S)-2-Aminobutanoate. (S)-2-Aminobutanoate + 2-Oxoglutarate <=> 2-Oxobutanoate + L-Glutamate (R10991, EC 2.6.1.42). Catalysed by branched-chain amino acid aminotransferase: A9798_16380.
- (S)-3-Methyl-2-oxopentanoic acid => (S)-2-Methylbutanoyl-CoA. (S)-3-Methyl-2-oxopentanoic acid + CoA + NAD+ <=> (S)-2-Methylbutanoyl-CoA + CO2 + NADH + H+ (R03171, EC 1.2.1.25). Catalysed by dihydrolipoyl dehydrogenase: A9798_13215, A9798_16620.
- Oxaloacetate <=> L-Aspartate. L-Aspartate + 2-Oxoglutarate <=> Oxaloacetate + L-Glutamate (R00355, EC 2.6.1.1). Catalysed by aspartate aminotransferase: A9798_10520.
- alpha-Isopropylmalate => (2R,3S)-3-Isopropylmalate. (2R,3S)-3-Isopropylmalate <=> alpha-Isopropylmalate (R10170, EC 4.2.1.33). Catalysed by 3-isopropylmalate/(R)-2-methylmalate dehydratase large subunit: A9798_06975, A9798_13420; 3-isopropylmalate/(R)-2-methylmalate dehydratase small subunit: A9798_06970, A9798_13425.
- (2R,3S)-3-Isopropylmalate => 4-Methyl-2-oxopentanoate. (2R,3S)-3-Isopropylmalate + NAD+ <=> 4-Methyl-2-oxopentanoate + CO2 + NADH + H+ (R10052, EC 1.1.1.85). Catalysed by 3-isopropylmalate dehydrogenase: A9798_13415.
- 4-Methyl-2-oxopentanoate <=> L-Leucine. L-Leucine + 2-Oxoglutarate <=> 4-Methyl-2-oxopentanoate + L-Glutamate (R01090, EC 2.6.1.42). Catalysed by branched-chain amino acid aminotransferase: A9798_16380.
- 4-Methyl-2-oxopentanoate => 3-Methylbutanoyl-CoA. 4-Methyl-2-oxopentanoate + CoA + NAD+ <=> 3-Methylbutanoyl-CoA + CO2 + NADH + H+ (R01651, EC 1.2.1.25). Catalysed by dihydrolipoyl dehydrogenase: A9798_13215, A9798_16620.
- 2-(2'-Methylthio)ethylmalic acid <=> 3-(2'-Methylthio)ethylmalic acid (R08620, EC 4.2.1.170). Catalysed by 3-isopropylmalate/(R)-2-methylmalate dehydratase large subunit: A9798_06975, A9798_13420.
- Links 2-Oxo-5-methylthiopentanoic acid and Homomethionine. 2-Oxo-5-methylthiopentanoic acid + L-Amino acid <=> Homomethionine + 2-Oxo acid (R08622, EC 2.6.1.-). Catalysed by branched-chain amino acid aminotransferase: A9798_16380.
- 2-(3'-Methylthio)propylmalic acid <=> 3-(3'-Methylthio)propylmalic acid (R08624, EC 4.2.1.170). Catalysed by 3-isopropylmalate/(R)-2-methylmalate dehydratase large subunit: A9798_06975, A9798_13420.
- Links 2-Oxo-6-methylthiohexanoic acid and Dihomomethionine. 2-Oxo-6-methylthiohexanoic acid + L-Amino acid <=> Dihomomethionine + 2-Oxo acid (R08626, EC 2.6.1.-). Catalysed by branched-chain amino acid aminotransferase: A9798_16380.
- 2-(4'-Methylthio)butylmalic acid <=> 3-(4'-Methylthio)butylmalic acid (R08628, EC 4.2.1.170). Catalysed by 3-isopropylmalate/(R)-2-methylmalate dehydratase large subunit: A9798_06975, A9798_13420.
- 2-(5'-Methylthio)pentylmalic acid <=> 3-(5'-Methylthio)pentylmalic acid (R08634, EC 4.2.1.170). Catalysed by 3-isopropylmalate/(R)-2-methylmalate dehydratase large subunit: A9798_06975, A9798_13420.
- 2-(6'-Methylthio)hexylmalic acid <=> 3-(6'-Methylthio)hexylmalic acid (R08641, EC 4.2.1.170). Catalysed by 3-isopropylmalate/(R)-2-methylmalate dehydratase large subunit: A9798_06975, A9798_13420.
- 2-(7'-Methylthio)heptylmalic acid <=> 3-(7'-Methylthio)heptylmalic acid (R08645, EC 4.2.1.170). Catalysed by 3-isopropylmalate/(R)-2-methylmalate dehydratase large subunit: A9798_06975, A9798_13420.

Modules complete in this genome
- Valine/isoleucine biosynthesis, pyruvate => valine / 2-oxobutanoate => isoleucine (M00019)
- Ornithine biosynthesis, glutamate => ornithine (M00028)
- Citrate cycle, first carbon oxidation, oxaloacetate => 2-oxoglutarate (M00010)
- Citrate cycle, second carbon oxidation, 2-oxoglutarate => oxaloacetate (M00011)
- Leucine biosynthesis, 2-oxoisovalerate => 2-oxoisocaproate (M00432)
- Pyruvate oxidation, pyruvate => acetyl-CoA (M00307)

Related pathways
- Citrate cycle (TCA cycle); Arginine biosynthesis; Alanine, aspartate and glutamate metabolism; Glycine, serine and threonine metabolism; Cysteine and methionine metabolism; Valine, leucine and isoleucine biosynthesis; Lysine biosynthesis; Lysine degradation; Pyruvate metabolism; Propanoate metabolism; Methane metabolism
